Pentose phosphate pathway in Bifidobacterium animalis subsp animalis ATCC 25527
Subsystem of AGORA2 Bifidobacterium animalis subsp animalis ATCC 25527, a genome-scale metabolic model of Bifidobacterium animalis subsp animalis ATCC 25527, version 2.01. It holds 19 reactions and 23 genes.

1. Deoxyribokinase (DRBK), EC 2.7.1.15
   ATP + 2-deoxy-D-ribose -> 2-deoxy-D-ribose 5-phosphate(2-) + ADP + H+  (cytosol)
   Genes: WP_014698260.1 or BANAN_RS07300

2. Sedoheptulose 1,7-bisphosphate D-glyceraldehyde-3-phosphate-lyase (FBA3), EC 4.1.2.13
   Sedoheptulose 1,7-bisphosphate <-> Dihydroxyacetone phosphate + D-Erythrose 4-phosphate  (cytosol)
   Genes: BANAN_RS00640

3. Transaldolase (TALA), EC 2.2.1.2
   Glyceraldehyde 3-phosphate + Sedoheptulose 7-phosphate <-> D-Erythrose 4-phosphate + D-Fructose 6-phosphate  (cytosol)
   Genes: 703613.4.851_41.peg

4. Transketolase (TKT2), EC 2.2.1.1
   D-Erythrose 4-phosphate + D-xylulose 5-phosphate(2-) <-> D-Fructose 6-phosphate + Glyceraldehyde 3-phosphate  (cytosol)
   Genes: 703613.4.850_42.peg

5. phosphoketolase (PKL), EC 4.1.2.9
   phosphate + D-xylulose 5-phosphate(2-) <-> Acetyl phosphate + Glyceraldehyde 3-phosphate + H2O  (cytosol)

6. D-xylulose-5-phosphate:thiamin diphosphate glycolaldehydetransferase (TDPGAT)
   H+ + Thiamine diphosphate + D-xylulose 5-phosphate(2-) <-> alpha,beta-Dihydroxyethyl-ThDP + Glyceraldehyde 3-phosphate  (cytosol)
   Genes: WP_014697472.1

7. Transketolase (TKT1), EC 2.2.1.1
   alpha-D-Ribose 5-phosphate + D-xylulose 5-phosphate(2-) <-> Glyceraldehyde 3-phosphate + Sedoheptulose 7-phosphate  (cytosol)
   Genes: 703613.4.850_42.peg

8. beta-D-Glucose-6-phosphateNADP+ 1-oxoreductase (G6PBDH), EC 1.1.1.49
   beta-D-glucose 6-phosphate + NADP+ <-> 6-phospho-D-glucono-1,5-lactone + H+ + NADPH  (cytosol)
   Genes: 703613.4.1042_46.peg

9. Glucose 6-Phosphate Dehydrogenase (G6PDH2r), EC 1.1.1.363, 1.1.1.49
   D-Glucose 6-phosphate + NADP+ <-> 6-phospho-D-glucono-1,5-lactone + H+ + NADPH  (cytosol)
   Genes: 703613.4.1042_46.peg

10. 6-Phosphogluconolactonase (PGL), EC 3.1.1.31
   6-phospho-D-glucono-1,5-lactone + H2O -> 6-Phospho-D-gluconate + H+  (cytosol)
   Genes: 703613.4.1044_31.peg

11. Phosphogluconate Dehydrogenase (GND), EC 1.1.1.351, 1.1.1.44
   6-Phospho-D-gluconate + NADP+ -> CO2 + NADPH + D-ribulose 5-phosphate(2-)  (cytosol)
   Genes: 703613.4.1045_18.peg

12. Ribulose 5-Phosphate 3-Epimerase (RPE), EC 5.1.3.1
   D-ribulose 5-phosphate(2-) <-> D-xylulose 5-phosphate(2-)  (cytosol)
   Genes: (BANAN_RS03945 or WP_004217990.1) or (WP_014698164.1 or BANAN_RS06765)

13. Ribose-5-Phosphate Isomerase (RPI), EC 5.3.1.6
   alpha-D-Ribose 5-phosphate <-> D-ribulose 5-phosphate(2-)  (cytosol)
   Genes: 703613.4.449_39.peg

14. Phosphopentomutase (PPM), EC 5.4.2.-, 5.4.2.2, 5.4.2.7
   alpha-D-Ribose 1-phosphate <-> alpha-D-Ribose 5-phosphate  (cytosol)
   Genes: WP_014697592.1

15. Phosphoribosylpyrophosphate Synthetase (PRPPS), EC 2.7.6.1
   ATP + alpha-D-Ribose 5-phosphate <-> AMP + H+ + 5-Phospho-alpha-D-ribose 1-diphosphate  (cytosol)
   Genes: BANAN_RS07295 or BANAN_RS03695 or WP_014697597.1 or WP_004269239.1

16. Ribokinase (RBK), EC 2.7.1.15
   ATP + D-ribose -> ADP + H+ + alpha-D-Ribose 5-phosphate  (cytosol)
   Genes: WP_014698260.1 or BANAN_RS07300

17. D-Ribulokinase (RBK_D), EC 2.7.1.47
   ATP + D-ribulose -> ADP + H+ + D-ribulose 5-phosphate(2-)  (cytosol)
   Genes: BANAN_RS00330 or (BANAN_RS06080 or WP_014698035.1)

18. L-ribulokinase (L-ribulose) (RBK_L1), EC 2.7.1.16
   ATP + L-Ribulose -> ADP + H+ + L-Ribulose 5-phosphate  (cytosol)
   Genes: BANAN_RS00330

19. Xylulokinase (XYLK), EC 2.7.1.17
   ATP + D-xylulose -> ADP + H+ + D-xylulose 5-phosphate(2-)  (cytosol)
   Genes: BANAN_RS02685

Genes: WP_014698260.1, BANAN_RS07300, BANAN_RS00640, 703613.4.1042_46.peg, 703613.4.1045_18.peg, 703613.4.1044_31.peg, WP_014697592.1, BANAN_RS07295, BANAN_RS03695, WP_014697597.1, WP_004269239.1, BANAN_RS00330, BANAN_RS06080, WP_014698035.1, BANAN_RS03945, WP_004217990.1, WP_014698164.1, BANAN_RS06765, 703613.4.449_39.peg, 703613.4.851_41.peg, WP_014697472.1, 703613.4.850_42.peg, BANAN_RS02685